Oxidative Phosphorylation in an organism or community that the file does not name
Subsystem of lane122s000605_bin.3.p (franciscozorrilla/soil_auxo), a genome-scale metabolic model of an organism or community that the file does not name. It holds 21 reactions and 23 genes.
The model file names no subsystems; reactions are grouped by the subsystem or pathway that their identifiers have in BiGG, VMH, KEGG or MetaCyc, so a group may be only a fragment of its pathway.

reaction | equation | compartment | EC | gene rule | PMID
ATPS4rpp: ATP synthase (four protons for one ATP) (periplasm) | ADP [cytosol] + 4 H+ [periplasm] + Phosphate [cytosol] <-> ATP [cytosol] + H2O [cytosol] + 3 H+ [cytosol] | several | 3.6.3.14 | NODE_281_length_4563_cov_1_193491_2 | -
CA2abc: Calcium transport via ABC system | ATP [cytosol] + Calcium [extracellular space] + H2O [cytosol] -> ADP [cytosol] + Calcium [cytosol] + H+ [cytosol] + Phosphate [cytosol] | several | 3.6.3.8 | NODE_370_length_4093_cov_1_280378_3 | -
CYTBO3_4pp: Cytochrome oxidase bo3 (ubiquinol-8: 4 protons) (periplasm) | 4 H+ [cytosol] + 0.5 O2 [cytosol] + Ubiquinol-8 [cytosol] -> H2O [cytosol] + 4 H+ [periplasm] + Ubiquinone-8 [cytosol] | several | - | NODE_289_length_4508_cov_2_320244_6 | -
G3PD5: Glycerol-3-phosphate dehydrogenase (ubiquinone-8) | Glycerol 3-phosphate + Ubiquinone-8 -> Dihydroxyacetone phosphate + Ubiquinol-8 | cytosol | - | NODE_154_length_5626_cov_1_321139_1 | -
G3PD7: Glycerol-3-phosphate dehydrogenase (demethylmenaquinone-8) | 2-Demethylmenaquinone 8 + Glycerol 3-phosphate -> 2-Demethylmenaquinol 8 + Dihydroxyacetone phosphate | cytosol | 1.1.99.5 | NODE_154_length_5626_cov_1_321139_1 | -
HYD1pp: Hydrogenase (ubiquinone-8: 2 protons) (periplasm) | Hydrogen [cytosol] + 2 H+ [cytosol] + Ubiquinone-8 [cytosol] -> 2 H+ [periplasm] + Ubiquinol-8 [cytosol] | several | - | NODE_1157_length_2081_cov_2_361776_3 | -
L_LACD2: L-Lactate dehydrogenase (ubiquinone) | L-Lactate + Ubiquinone-8 -> Pyruvate + Ubiquinol-8 | cytosol | 1.1.2.3 | NODE_139_length_5803_cov_1_709046_1 or NODE_948_length_2355_cov_2_072871_1 | -
NADH16pp: NADH dehydrogenase (ubiquinone-8 & 3 protons) (periplasm) | 4 H+ [cytosol] + NADH [cytosol] + Ubiquinone-8 [cytosol] -> 3 H+ [periplasm] + NAD+ [cytosol] + Ubiquinol-8 [cytosol] | several | 1.6.5.3 | NODE_140_length_5796_cov_1_974996_2 and NODE_140_length_5796_cov_1_974996_3 and NODE_140_length_5796_cov_1_974996_4 and NODE_793_length_2663_cov_2_121423_4 | -
NADH18pp: NADH dehydrogenase (demethylmenaquinone-8 & 3 protons) (periplasm) | 2-Demethylmenaquinone 8 [cytosol] + 4 H+ [cytosol] + NADH [cytosol] -> 2-Demethylmenaquinol 8 [cytosol] + 3 H+ [periplasm] + NAD+ [cytosol] | several | 1.6.5.3 | NODE_140_length_5796_cov_1_974996_2 and NODE_140_length_5796_cov_1_974996_3 and NODE_140_length_5796_cov_1_974996_4 and NODE_793_length_2663_cov_2_121423_4 | -
NADH5: NADH dehydrogenase (ubiquinone-8 ) | H+ + NADH + Ubiquinone-8 -> NAD+ + Ubiquinol-8 | cytosol | - | NODE_783_length_2688_cov_1_595940_3 | -
NADH9: NADH dehydrogenase (demethylmenaquinone-8 & 0 protons) | 2-Demethylmenaquinone 8 + H+ + NADH -> 2-Demethylmenaquinol 8 + NAD+ | cytosol | - | NODE_783_length_2688_cov_1_595940_3 | -
NTRIR2x: Nitrite Reductase (NADH) | 5 H+ + 3 NADH + Nitrite -> 2 H2O + 3 NAD+ + Ammonium | cytosol | 1.7.1.15, 1.7.1.4 | NODE_107_length_6344_cov_2_055689_1 | -
PPK: Polyphosphate kinase | ATP + Phosphate -> ADP + Diphosphate | cytosol | - | NODE_421_length_3827_cov_1_597333_3 | -
PPK2: Polyphosphate kinase | ATP + Diphosphate -> ADP + Inorganic triphosphate | cytosol | - | NODE_1718_length_1473_cov_1_023639_1 or NODE_421_length_3827_cov_1_597333_3 | -
QMO2: Quinol monooxygenase (Ubiquinol-8) | 2 O2 + Ubiquinol-8 -> 2 H+ + 2 Superoxide anion + Ubiquinone-8 | cytosol | - | - | -
TRDR: Thioredoxin reductase (NADPH) | H+ + NADPH + Oxidized thioredoxin -> NADP+ + Reduced thioredoxin | cytosol | 1.6.4.5, 1.8.1.9 | NODE_1402_length_1833_cov_1_698747_1 or NODE_1457_length_1781_cov_1_848592_4 or NODE_228_length_4970_cov_1_887799_5 or NODE_95_length_6663_cov_1_978743_6 or (NODE_246_length_4824_cov_1_620602_4 and NODE_56_length_7865_cov_2_550077_1) or (NODE_918_length_2403_cov_0_720120_4 and NODE_95_length_6663_cov_1_978743_6) | -
CYTBD2pp: Cytochrome oxidase bd (menaquinol-8: 2 protons) (periplasm) | 2 H+ [cytosol] + Menaquinol 8 [cytosol] + 0.5 O2 [cytosol] -> H2O [cytosol] + 2 H+ [periplasm] + Menaquinone 8 [cytosol] | several | - | NODE_384_length_4035_cov_1_656392_1 | -
G3PD6: Glycerol-3-phosphate dehydrogenase (menaquinone-8) | Glycerol 3-phosphate + Menaquinone 8 -> Dihydroxyacetone phosphate + Menaquinol 8 | cytosol | - | NODE_154_length_5626_cov_1_321139_1 | -
L_LACD3: L-Lactate dehydrogenase (menaquinone) | L-Lactate + Menaquinone 8 -> Menaquinol 8 + Pyruvate | cytosol | 1.1.2.3 | NODE_139_length_5803_cov_1_709046_1 or NODE_948_length_2355_cov_2_072871_1 | -
NADH10: NADH dehydrogenase (menaquinone-8 & 0 protons) | H+ + Menaquinone 8 + NADH -> Menaquinol 8 + NAD+ | cytosol | - | NODE_783_length_2688_cov_1_595940_3 | -
NADH17pp: NADH dehydrogenase (menaquinone-8 & 3 protons) (periplasm) | 4 H+ [cytosol] + Menaquinone 8 [cytosol] + NADH [cytosol] -> 3 H+ [periplasm] + Menaquinol 8 [cytosol] + NAD+ [cytosol] | several | 1.6.5.3 | NODE_140_length_5796_cov_1_974996_2 and NODE_140_length_5796_cov_1_974996_3 and NODE_140_length_5796_cov_1_974996_4 and NODE_793_length_2663_cov_2_121423_4 | -

Genes: NODE_281_length_4563_cov_1_193491_2, NODE_370_length_4093_cov_1_280378_3, NODE_384_length_4035_cov_1_656392_1, NODE_289_length_4508_cov_2_320244_6, NODE_154_length_5626_cov_1_321139_1, NODE_1157_length_2081_cov_2_361776_3, NODE_139_length_5803_cov_1_709046_1, NODE_948_length_2355_cov_2_072871_1, NODE_783_length_2688_cov_1_595940_3, NODE_140_length_5796_cov_1_974996_2, NODE_140_length_5796_cov_1_974996_3, NODE_140_length_5796_cov_1_974996_4, NODE_793_length_2663_cov_2_121423_4, NODE_107_length_6344_cov_2_055689_1, NODE_421_length_3827_cov_1_597333_3, NODE_1718_length_1473_cov_1_023639_1, NODE_1402_length_1833_cov_1_698747_1, NODE_1457_length_1781_cov_1_848592_4, NODE_228_length_4970_cov_1_887799_5, NODE_95_length_6663_cov_1_978743_6, NODE_246_length_4824_cov_1_620602_4, NODE_56_length_7865_cov_2_550077_1, NODE_918_length_2403_cov_0_720120_4